Pathway: Flagellar assembly - Virgibacillus sp. SK37
KEGG pathway vir02040
Organism: Virgibacillus sp. SK37 (Prokaryotes > Bacteria > Bacilli > Virgibacillus)
Derived from the reference map by orthology, which does not show that the pathway is active here.
Class: Cellular Processes > Cell motility

## Genes
- X953_11960: flagellar hook-basal body protein FliE [K02408]
- X953_11955: flagellar M-ring protein FliF [K02409]
- X953_11950: flagellar motor switch protein FliG [K02410]
- X953_11945: flagellar assembly protein FliH [K02411]
- fliI (X953_11940): ATP synthase [K02412; EC 7.4.2.8]
- X953_11935: flagellar protein required for formation of basal body [K02413]
- X953_11925: hypothetical protein [K02414]
- X953_11900: flagellar basal body protein FliL [K02415]
- X953_11895: flagellar motor switch protein FliM [K02416]
- X953_11890: flagellar motor switch protein FliN [K02417]
- X953_11880: flagellar protein [K02418]
- X953_11875: flagellar biosynthesis protein FliP [K02419]
- X953_11870: flagellar biosynthesis protein FliQ [K02420]
- X953_11865: flagellar biosynthesis protein FliR [K02421]
- flhA (X953_11855): flagellar biosynthesis protein FlhA [K02400]
- X953_11860: flagellar biosynthesis protein FlhB [K02401]
- X953_11970: flagellar basal body rod protein FlgB [K02387]
- X953_11965: flagellar basal body rod protein FlgC [K02388]
- X953_11920: flagellar basal body rod modification protein FlgD [K02389]
- flgG (X953_11910): flagellar basal body rod protein FlgG [K02390]
- X953_17165: flagellar basal body rod protein subunit C [K02391]
- X953_17160: flagellar hook-basal body protein [K02392]
- X953_14110: flagellar hook protein FlgK [K02396]
- X953_14105: flagellar hook-associated protein FlgL [K02397]
- X953_16440: flagellin [K02406]
- X953_14360: flagellar cap protein FliD [K02407]
- X953_14080: flagellar biosynthesis protein FliS [K02422]
- X953_14075: flagellar assembly protein FliT [K02423]
- X953_14355: flagellar motor protein MotA [K02556]
- X953_08435: flagellar motor protein MotP [K02556]
- motB (X953_14350): flagellar motor protein MotB [K02557]
- X953_08440: flagellar motor protein MotS [K02557]
- X953_14120: negative regulator of flagellin synthesis [K02398]
- X953_09730: RNA polymerase sigma factor RpoD [K03086]
- X953_15140: RNA polymerase sigma54 factor [K03092]
- X953_11820: RNA polymerase sigma factor SigD [K02405]
